Caccovivens_sp930979925_corn_gapFilled_adapted (ParkinsonLab/Chicken_microbiome): Transport, extracellular
Organism: an organism or community that the file does not name
16 reactions and 1 gene.
The model file names no subsystems; reactions are grouped by the subsystem or pathway that their identifiers have in BiGG, VMH, KEGG or MetaCyc, so a group may be only a fragment of its pathway.

- ATP [cytosol] + H2O [cytosol] + K+ [extracellular space] → H+ [cytosol] + ADP [cytosol] + Phosphate [cytosol] + K+ [cytosol]. K(+)-importing ATPase (EC 3.6.3.10, 3.6.3.12, 7.2.2.d), encoded by k141_226_4264_6207. MetaNetX MNXR100657.
- ATP [cytosol] + H2O [cytosol] + K+ [extracellular space] → ADP [cytosol] + Phosphate [cytosol] + K+ [cytosol] + H+ [extracellular space]. H+/K+ gastric/non-gastric P-ATPase and ABC ATPase, encoded by k141_226_4264_6207. MetaNetX MNXR100657.
- H2O [extracellular space] ⇌ H2O [cytosol]. H2Ot5, no gene assigned. MetaNetX MNXR98641.
- NH3 [extracellular space] ⇌ NH3 [cytosol]. Ammonia transport via diffusion, no gene assigned. MetaNetX MNXR101950.
- CO2 [extracellular space] ⇌ CO2 [cytosol]. CO2 transporter via diffusion, no gene assigned. MetaNetX MNXR96810.
- O2 [extracellular space] ⇌ O2 [cytosol]. O2 transport via diffusion, no gene assigned. MetaNetX MNXR102090.
- Urea [extracellular space] ⇌ Urea [cytosol]. Urea transport via facilitate diffusion, no gene assigned. MetaNetX MNXR105156.
- Ethanol [cytosol] ⇌ Ethanol [extracellular space]. ethanol transport via diffusion (extracellular to periplasm), no gene assigned. MetaNetX MNXR97980.
- H2O2 [cytosol] ⇌ H2O2 [extracellular space]. hydrogen peroxide transport via diffusion (external), no gene assigned. MetaNetX MNXR98640.
- H+ [cytosol] + H2S [cytosol] ⇌ H+ [extracellular space] + H2S [extracellular space]. h2s transport (periplasm), no gene assigned. MetaNetX MNXR100494.
- H+ [extracellular space] + CO [cytosol] ⇌ H+ [cytosol] + CO [extracellular space]. CO transporter via diffusion, no gene assigned. MetaNetX MNXR96863.
- Methanol [extracellular space] ⇌ Methanol [cytosol]. Methanol diffusion, no gene assigned. MetaNetX MNXR101464.
- H+ [extracellular space] + Choline [extracellular space] ⇌ H+ [cytosol] + Choline [cytosol]. choline transport via proton symport (periplasm), no gene assigned. MetaNetX MNXR96692.
- H+ [extracellular space] + Fe2+ [extracellular space] ⇌ H+ [cytosol] + Fe2+ [cytosol]. Transport of Fe2+, no gene assigned. MetaNetX MNXR99501.
- H+ [extracellular space] + Maltose [extracellular space] ⇌ H+ [cytosol] + Maltose [cytosol]. maltose transport in via proton symport, no gene assigned. MetaNetX MNXR101365.
- H+ [extracellular space] + L-Cysteine [extracellular space] ⇌ H+ [cytosol] + L-Cysteine [cytosol]. L-cysteine reversible transport via proton symport, no gene assigned. MetaNetX MNXR97027.